Transport in Lactobacillus taiwanensis
Subsystem of Lactobacillus taiwanensis strain 111k (Tjmoutinho/Lactobacillus), a genome-scale metabolic model of Lactobacillus taiwanensis. It holds 95 reactions and 62 genes.
The model file names no subsystems; reactions are grouped by the subsystem or pathway that their identifiers have in BiGG, VMH, KEGG or MetaCyc, so a group may be only a fragment of its pathway.

- 2 H+ [cytosol] + H2 [cytosol] + Ubiquinone-8 [cytosol] -> 2 H+ [extracellular] + Ubiquinol-8 [cytosol]. hydrogenase (ubiquinone-8: 2 protons) (EC 1.18.99.1), encoded by 508451_._19_._peg_._461.
- H2O [cytosol] + ATP [cytosol] + L-methionine R-oxide [extracellular] -> ADP [cytosol] + Phosphate [cytosol] + H+ [cytosol] + L-methionine R-oxide [cytosol]. L-methionine R-oxide transport via ABC system, encoded by 508451_._19_._peg_._874 and 508451_._19_._peg_._876.
- H2O [cytosol] + ATP [cytosol] + Pb [cytosol] -> ADP [cytosol] + Phosphate [cytosol] + H+ [cytosol] + Pb [extracellular]. Lead (Pb+2) ABC transporter, encoded by 508451_._19_._peg_._494.
- Glycine [extracellular] + H+ [extracellular] <-> Glycine [cytosol] + H+ [cytosol]. glycine transport in/out via proton symport (EC 2.A.3.1.-), encoded by 508451_._19_._peg_._1948 or 508451_._19_._peg_._635.
- H2O [cytosol] + ATP [cytosol] + L-alanylglycine [extracellular] -> ADP [cytosol] + Phosphate [cytosol] + H+ [cytosol] + L-alanylglycine [cytosol]. oligopeptide-transporting ATPase (EC 3.6.3.23, 3.A.1.5.-), encoded by (508451_._19_._peg_._347 or 508451_._19_._peg_._943) or (508451_._19_._peg_._349 or 508451_._19_._peg_._941) or (508451_._19_._peg_._348 or 508451_._19_._peg_._944) or (508451_._19_._peg_._272 or 508451_._19_._peg_._351 or 508451_._19_._peg_._417 or 508451_._19_._peg_._939 or 508451_._19_._peg_._940 or 508451_._19_._peg_._990).
- H2O [cytosol] + ATP [cytosol] + ala-L-Thr-L [extracellular] -> ADP [cytosol] + Phosphate [cytosol] + H+ [cytosol] + ala-L-Thr-L [cytosol]. Dipeptide transport via ABC system (ala-thr) (EC 3.A.1.5.-), encoded by (508451_._19_._peg_._347 or 508451_._19_._peg_._943) or (508451_._19_._peg_._349 or 508451_._19_._peg_._941) or (508451_._19_._peg_._348 or 508451_._19_._peg_._944) or (508451_._19_._peg_._272 or 508451_._19_._peg_._351 or 508451_._19_._peg_._417 or 508451_._19_._peg_._939 or 508451_._19_._peg_._940 or 508451_._19_._peg_._990).
- H2O [cytosol] + ATP [cytosol] + ala-L-glu-L [extracellular] -> ADP [cytosol] + Phosphate [cytosol] + H+ [cytosol] + ala-L-glu-L [cytosol]. Dipeptide transport via ABC system (ala-glu) (EC 3.A.1.5.-), encoded by (508451_._19_._peg_._347 or 508451_._19_._peg_._943) or (508451_._19_._peg_._349 or 508451_._19_._peg_._941) or (508451_._19_._peg_._348 or 508451_._19_._peg_._944) or (508451_._19_._peg_._272 or 508451_._19_._peg_._351 or 508451_._19_._peg_._417 or 508451_._19_._peg_._939 or 508451_._19_._peg_._940 or 508451_._19_._peg_._990).
- Phosphoenolpyruvate [cytosol] + Salicin [extracellular] <-> Pyruvate [cytosol] + Salicin-6P [cytosol]. salicin transport via PEP:Pyr PTS, encoded by 508451_._19_._peg_._1657.
- Phosphoenolpyruvate [cytosol] + GLUM [extracellular] <-> Pyruvate [cytosol] + D-Glucosamine phosphate [cytosol]. D-glucosamine transport via PEP:Pyr PTS, encoded by 508451_._19_._peg_._1657.
- Phosphoenolpyruvate [cytosol] + D-Fructose [extracellular] <-> Pyruvate [cytosol] + D-fructose-1-phosphate [cytosol]. D-fructose transport via PEP:Pyr PTS, encoded by 508451_._19_._peg_._1657 and 508451_._19_._peg_._1755 and 508451_._19_._peg_._1755 and 508451_._19_._peg_._1755.
- Phosphoenolpyruvate [cytosol] + D-Mannitol [extracellular] <-> Pyruvate [cytosol] + D-mannitol-1-phosphate [cytosol]. mannitol transport via PEP:Pyr PTS, encoded by 508451_._19_._peg_._1657.
- Phosphoenolpyruvate [cytosol] + Maltose [extracellular] <-> Pyruvate [cytosol] + maltose-6-phosphate [cytosol]. maltose transport via PEP:Pyr PTS, encoded by 508451_._19_._peg_._1657.
- Phosphoenolpyruvate [cytosol] + Sucrose [extracellular] <-> Pyruvate [cytosol] + 6-Phosphosucrose [cytosol]. sucrose transport via PEP:Pyr PTS, encoded by 508451_._19_._peg_._1657 and 508451_._19_._peg_._1805 and 508451_._19_._peg_._1805.
- Phosphoenolpyruvate [cytosol] + Dulcose [extracellular] <-> Pyruvate [cytosol] + Galactitol 1-phosphate [cytosol]. Galactitol transport via PEP:Pyr PTS, encoded by 508451_._19_._peg_._1657.
- Phosphoenolpyruvate [cytosol] + N-Acetyl-D-glucosamine [extracellular] <-> Pyruvate [cytosol] + N-Acetyl-D-glucosamine 6-phosphate [cytosol]. N-Acetyl-D-glucosamine transport via PEP:Pyr PTS, encoded by 508451_._19_._peg_._1657.
- Phosphoenolpyruvate [cytosol] + Ursin [extracellular] <-> Pyruvate [cytosol] + Arbutin-6P [cytosol]. arbutin transport via PEP:Pyr PTS, encoded by 508451_._19_._peg_._1657.
- Phosphoenolpyruvate [cytosol] + LACT [extracellular] <-> Pyruvate [cytosol] + Lactose-6-phosphate [cytosol]. Lactose transport via PEP:Pyr PTS, encoded by 508451_._19_._peg_._154 or 508451_._19_._peg_._154.
- Phosphoenolpyruvate [cytosol] + Sorbitol [extracellular] <-> Pyruvate [cytosol] + Sorbitol 6-phosphate [cytosol]. D-sorbitol transport via PEP:Pyr PTS, encoded by 508451_._19_._peg_._1657.
- Phosphoenolpyruvate [cytosol] + D-Mannose [extracellular] <-> Pyruvate [cytosol] + D-mannose-6-phosphate [cytosol]. D-mannose transport via PEP:Pyr PTS, encoded by 508451_._19_._peg_._1824 or (508451_._19_._peg_._1657 and 508451_._19_._peg_._1825 and 508451_._19_._peg_._1826 and 508451_._19_._peg_._1826).
- D-Glucose [extracellular] + Phosphoenolpyruvate [cytosol] <-> Pyruvate [cytosol] + D-glucose-6-phosphate [cytosol]. D-glucose transport via PEP:Pyr PTS, encoded by 508451_._19_._peg_._1657.
- Phosphoenolpyruvate [cytosol] + TRHL [extracellular] <-> Pyruvate [cytosol] + Trehalose 6-phosphate [cytosol]. trehalose transport via PEP:Pyr PTS, encoded by 508451_._19_._peg_._1470 and 508451_._19_._peg_._1470 and 508451_._19_._peg_._1657.
- Phosphoenolpyruvate [cytosol] + CELB [extracellular] <-> Pyruvate [cytosol] + cellobiose 6-phoshate [cytosol]. cellobiose transport via PEP:Pyr PTS, encoded by ((508451_._19_._peg_._1527 or 508451_._19_._peg_._329 or 508451_._19_._peg_._330 or 508451_._19_._peg_._338) and 508451_._19_._peg_._333) or 508451_._19_._peg_._331.
- H2O [cytosol] + ATP [cytosol] + Cd2+ [cytosol] -> ADP [cytosol] + Phosphate [cytosol] + H+ [cytosol] + Cd2+ [extracellular]. Cadmium-translocating P-type ATPase (EC 3.6.3.3, 3.6.3.46, 3.A.3.-.-), encoded by 508451_._19_._peg_._494.
- H2O [cytosol] + ATP [cytosol] + Glycerol-3-phosphate [extracellular] -> ADP [cytosol] + Phosphate [cytosol] + H+ [cytosol] + Glycerol-3-phosphate [cytosol]. ATP phosphohydrolase (glycerol-3-phosphate-importing) (EC 3.6.3.20, 7.6.2.j), encoded by 508451_._19_._peg_._391.
- H2O [cytosol] -> H2O [extracellular]. H2Ot5, no gene assigned.
- H2O [cytosol] + ATP [cytosol] + Cys-Gly [extracellular] -> ADP [cytosol] + Phosphate [cytosol] + H+ [cytosol] + Cys-Gly [cytosol]. oligopeptide-transporting ATPase (EC 3.6.3.23, 3.A.1.5.-), encoded by (508451_._19_._peg_._347 or 508451_._19_._peg_._943) or (508451_._19_._peg_._349 or 508451_._19_._peg_._941) or (508451_._19_._peg_._348 or 508451_._19_._peg_._944) or (508451_._19_._peg_._272 or 508451_._19_._peg_._351 or 508451_._19_._peg_._417 or 508451_._19_._peg_._939 or 508451_._19_._peg_._940 or 508451_._19_._peg_._990).
- L-Arginine [extracellular] + Ornithine [cytosol] <-> L-Arginine [cytosol] + Ornithine [extracellular]. arginine/ornithine antiporter, encoded by 508451_._19_._peg_._1451 or 508451_._19_._peg_._1508.
- H2O [cytosol] + ATP [cytosol] + Gly-Met [extracellular] -> ADP [cytosol] + Phosphate [cytosol] + H+ [cytosol] + Gly-Met [cytosol]. oligopeptide-transporting ATPase (EC 3.6.3.23, 3.A.1.5.-), encoded by (508451_._19_._peg_._347 or 508451_._19_._peg_._943) or (508451_._19_._peg_._349 or 508451_._19_._peg_._941) or (508451_._19_._peg_._348 or 508451_._19_._peg_._944) or (508451_._19_._peg_._272 or 508451_._19_._peg_._351 or 508451_._19_._peg_._417 or 508451_._19_._peg_._939 or 508451_._19_._peg_._940 or 508451_._19_._peg_._990).
- H2O [cytosol] + ATP [cytosol] + Phosphate [extracellular] <-> ADP [cytosol] + 2 Phosphate [cytosol] + H+ [cytosol]. phosphate-transporting ATPase (EC 3.6.3.27, 3.A.1.7.-, 7.3.2.1), encoded by (508451_._19_._peg_._1505 or 508451_._19_._peg_._1506) and 508451_._19_._peg_._1502 and 508451_._19_._peg_._1503 and 508451_._19_._peg_._1504.
- H2O [cytosol] + ATP [cytosol] + L-Methionine [extracellular] -> ADP [cytosol] + Phosphate [cytosol] + L-Methionine [cytosol] + H+ [cytosol]. nonpolar-amino-acid-transporting ATPase (EC 3.6.3.22), encoded by 508451_._19_._peg_._874 and 508451_._19_._peg_._876.
- 0.5 O2 [cytosol] + 2.5 H+ [cytosol] + Ubiquinol-8 [cytosol] -> H2O [cytosol] + 2.5 H+ [extracellular] + Ubiquinone-8 [cytosol]. cytochrome oxidase bo3 (ubiquinol-8: 2.5 protons), encoded by 508451_._19_._peg_._461 and 508451_._19_._peg_._462.
- H2O [cytosol] + ATP [cytosol] + Zn2+ [extracellular] -> ADP [cytosol] + Phosphate [cytosol] + Zn2+ [cytosol] + H+ [cytosol]. zinc transport via ABC system (EC 3.A.1.15.-, 7.2.2.s), encoded by 508451_._19_._peg_._1751.
- H2O [cytosol] + ATP [cytosol] + ala-L-asp-L [extracellular] -> ADP [cytosol] + Phosphate [cytosol] + H+ [cytosol] + ala-L-asp-L [cytosol]. oligopeptide-transporting ATPase (EC 3.6.3.23, 3.A.1.5.-), encoded by (508451_._19_._peg_._347 or 508451_._19_._peg_._943) or (508451_._19_._peg_._349 or 508451_._19_._peg_._941) or (508451_._19_._peg_._348 or 508451_._19_._peg_._944) or (508451_._19_._peg_._272 or 508451_._19_._peg_._351 or 508451_._19_._peg_._417 or 508451_._19_._peg_._939 or 508451_._19_._peg_._940 or 508451_._19_._peg_._990).
- H2O [cytosol] + ATP [cytosol] + Gly-Phe [extracellular] -> ADP [cytosol] + Phosphate [cytosol] + H+ [cytosol] + Gly-Phe [cytosol]. Gly-Phe ABC transporters (EC 3.A.1.5.-), encoded by (508451_._19_._peg_._347 or 508451_._19_._peg_._943) or (508451_._19_._peg_._349 or 508451_._19_._peg_._941) or (508451_._19_._peg_._348 or 508451_._19_._peg_._944) or (508451_._19_._peg_._272 or 508451_._19_._peg_._351 or 508451_._19_._peg_._417 or 508451_._19_._peg_._939 or 508451_._19_._peg_._940 or 508451_._19_._peg_._990).
- H+ [extracellular] + D-Serine [extracellular] <-> H+ [cytosol] + D-Serine [cytosol]. D-serine transport via proton symport (EC 2.A.3.1.-), encoded by 508451_._19_._peg_._1948 or 508451_._19_._peg_._635.
- L-Serine [extracellular] + H+ [extracellular] <-> L-Serine [cytosol] + H+ [cytosol]. SERt2 (EC 2.A.42.-.-), encoded by 508451_._19_._peg_._1948 or 508451_._19_._peg_._635.
- H2O [cytosol] + ATP [cytosol] + D-Methionine [extracellular] -> ADP [cytosol] + Phosphate [cytosol] + H+ [cytosol] + D-Methionine [cytosol]. D-methionine transport via ABC system (EC 7.4.2.j), encoded by 508451_._19_._peg_._874 and 508451_._19_._peg_._876.
- H2O [cytosol] + ATP [cytosol] + Butyro-betaine [extracellular] -> ADP [cytosol] + Phosphate [cytosol] + H+ [cytosol] + Butyro-betaine [cytosol]. Butyro-betaine ABC transport, encoded by 508451_._19_._peg_._1535 and 508451_._19_._peg_._1536 and 508451_._19_._peg_._1536.
- H2O [cytosol] + ATP [cytosol] + Gly-Cys [extracellular] -> ADP [cytosol] + Phosphate [cytosol] + H+ [cytosol] + Gly-Cys [cytosol]. Gly-Cys ABC transporters (EC 3.A.1.5.-), encoded by (508451_._19_._peg_._347 or 508451_._19_._peg_._943) or (508451_._19_._peg_._349 or 508451_._19_._peg_._941) or (508451_._19_._peg_._348 or 508451_._19_._peg_._944) or (508451_._19_._peg_._272 or 508451_._19_._peg_._351 or 508451_._19_._peg_._417 or 508451_._19_._peg_._939 or 508451_._19_._peg_._940 or 508451_._19_._peg_._990).
- H+ [extracellular] + XAN [extracellular] <-> H+ [cytosol] + XAN [cytosol]. Xanthine ion-coupled transport (EC 2.A.40.-.-), encoded by 508451_._19_._peg_._288.
- NADH [cytosol] + 4.5 H+ [cytosol] + Ubiquinone-8 [cytosol] <-> NAD [cytosol] + 3.5 H+ [extracellular] + Ubiquinol-8 [cytosol]. NADH dehydrogenase (ubiquinone-8 & 3.5 protons) (EC 1.6.5.3), encoded by 508451_._19_._peg_._1062 or 508451_._19_._peg_._169 or 508451_._19_._peg_._2018 or 508451_._19_._peg_._426 or 508451_._19_._peg_._719 or 508451_._19_._peg_._760.
- H2O [cytosol] + ATP [cytosol] + Gly-Gln [extracellular] -> ADP [cytosol] + Phosphate [cytosol] + H+ [cytosol] + Gly-Gln [cytosol]. oligopeptide-transporting ATPase (EC 3.6.3.23, 3.A.1.5.-), encoded by (508451_._19_._peg_._347 or 508451_._19_._peg_._943) or (508451_._19_._peg_._349 or 508451_._19_._peg_._941) or (508451_._19_._peg_._348 or 508451_._19_._peg_._944) or (508451_._19_._peg_._272 or 508451_._19_._peg_._351 or 508451_._19_._peg_._417 or 508451_._19_._peg_._939 or 508451_._19_._peg_._940 or 508451_._19_._peg_._990).
- H+ [extracellular] + Riboflavin [extracellular] <-> H+ [cytosol] + Riboflavin [cytosol]. riboflavin transport in via proton symport, encoded by 508451_._19_._peg_._1295.
- H+ [extracellular] + D-Alanine [extracellular] <-> H+ [cytosol] + D-Alanine [cytosol]. D-alanine transport via proton symport (EC 2.A.3.1.-), encoded by (508451_._19_._peg_._1948 or 508451_._19_._peg_._635) or (508451_._19_._peg_._1948 or 508451_._19_._peg_._635).
- H2O [cytosol] + ATP [cytosol] + BET [extracellular] -> ADP [cytosol] + Phosphate [cytosol] + H+ [cytosol] + BET [cytosol]. Glycine betaine transport via ABC system (EC 3.A.1.12.-), encoded by (508451_._19_._peg_._1535 and 508451_._19_._peg_._1536 and 508451_._19_._peg_._1536) or 508451_._19_._peg_._1535.
- H2O [cytosol] + ATP [cytosol] + Gly-Tyr [extracellular] -> ADP [cytosol] + Phosphate [cytosol] + H+ [cytosol] + Gly-Tyr [cytosol]. Gly-Try ABC transporters (EC 3.A.1.5.-), encoded by (508451_._19_._peg_._347 or 508451_._19_._peg_._943) or (508451_._19_._peg_._349 or 508451_._19_._peg_._941) or (508451_._19_._peg_._348 or 508451_._19_._peg_._944) or (508451_._19_._peg_._272 or 508451_._19_._peg_._351 or 508451_._19_._peg_._417 or 508451_._19_._peg_._939 or 508451_._19_._peg_._940 or 508451_._19_._peg_._990).
- H2O [cytosol] + ATP [cytosol] + fe3 [extracellular] -> ADP [cytosol] + Phosphate [cytosol] + H+ [cytosol] + fe3 [cytosol]. ATP phosphohydrolase (ferric-ion-transporting) (EC 3.6.3.30, 7.2.2.e), no gene assigned.
- H+ [cytosol] + Na+ [extracellular] <-> H+ [extracellular] + Na+ [cytosol]. Proton sodium antiport, encoded by 508451_._19_._peg_._440 or 508451_._19_._peg_._440.
- Co2+ [cytosol] <-> Co2+ [extracellular]. cobalt transport in/out via permease (no H+), encoded by 508451_._19_._peg_._530.
- H2O [cytosol] + ATP [cytosol] + ARSENOBETAINE [extracellular] -> ADP [cytosol] + Phosphate [cytosol] + H+ [cytosol] + ARSENOBETAINE [cytosol]. arsenobetaine transport in via ABC system, encoded by 508451_._19_._peg_._1535 and 508451_._19_._peg_._1536 and 508451_._19_._peg_._1536.
- H2O [cytosol] + ATP [cytosol] + L-Methionine S-oxide [extracellular] -> ADP [cytosol] + Phosphate [cytosol] + H+ [cytosol] + L-Methionine S-oxide [cytosol]. L-methionine S-oxide transport via ABC system, encoded by 508451_._19_._peg_._874 and 508451_._19_._peg_._876.
- Cl- [cytosol] <-> Cl- [extracellular]. chlorideion transport out via diffusion, encoded by 508451_._19_._peg_._1396.
- H2O [cytosol] + ATP [cytosol] + Hg2+ [cytosol] -> ADP [cytosol] + Phosphate [cytosol] + H+ [cytosol] + Hg2+ [extracellular]. Mercury (Hg+2) ABC transporter, encoded by 508451_._19_._peg_._494.
- H2O [cytosol] + ATP [cytosol] + Ala-Leu [extracellular] -> ADP [cytosol] + Phosphate [cytosol] + H+ [cytosol] + Ala-Leu [cytosol]. oligopeptide-transporting ATPase (EC 3.6.3.23, 3.A.1.5.-), encoded by (508451_._19_._peg_._347 or 508451_._19_._peg_._943) or (508451_._19_._peg_._349 or 508451_._19_._peg_._941) or (508451_._19_._peg_._348 or 508451_._19_._peg_._944) or (508451_._19_._peg_._272 or 508451_._19_._peg_._351 or 508451_._19_._peg_._417 or 508451_._19_._peg_._939 or 508451_._19_._peg_._940 or 508451_._19_._peg_._990).
- H2O [cytosol] + ATP [cytosol] + gly-asp-L [extracellular] -> ADP [cytosol] + Phosphate [cytosol] + H+ [cytosol] + gly-asp-L [cytosol]. oligopeptide-transporting ATPase (EC 3.6.3.23), encoded by (508451_._19_._peg_._347 or 508451_._19_._peg_._943) or (508451_._19_._peg_._349 or 508451_._19_._peg_._941) or (508451_._19_._peg_._348 or 508451_._19_._peg_._944) or (508451_._19_._peg_._272 or 508451_._19_._peg_._351 or 508451_._19_._peg_._417 or 508451_._19_._peg_._939 or 508451_._19_._peg_._940 or 508451_._19_._peg_._990).
- 0.5 O2 [cytosol] + 2 H+ [cytosol] + Menaquinol 8 [cytosol] -> H2O [cytosol] + 2 H+ [extracellular] + Menaquinone 8 [cytosol]. cytochrome oxidase bd (menaquinol-8: 2 protons), encoded by 508451_._19_._peg_._461 or 508451_._19_._peg_._462.
- H+ [extracellular] + HYXN [extracellular] <-> H+ [cytosol] + HYXN [cytosol]. Hypoxanthine ion-coupled transport, encoded by 508451_._19_._peg_._478 or 508451_._19_._peg_._481 or 508451_._19_._peg_._482.
- H2O [cytosol] + ATP [cytosol] + crotonobetaine [extracellular] -> ADP [cytosol] + Phosphate [cytosol] + H+ [cytosol] + crotonobetaine [cytosol]. Crotono-betaine ABC transport, encoded by 508451_._19_._peg_._1535 and 508451_._19_._peg_._1536 and 508451_._19_._peg_._1536.
- H2O [cytosol] + ATP [cytosol] + gly-pro-L [extracellular] -> ADP [cytosol] + Phosphate [cytosol] + H+ [cytosol] + gly-pro-L [cytosol]. Dipeptide transport via ABC system (gly-pro-L) (EC 3.A.1.5.-), encoded by (508451_._19_._peg_._347 or 508451_._19_._peg_._943) or (508451_._19_._peg_._349 or 508451_._19_._peg_._941) or (508451_._19_._peg_._348 or 508451_._19_._peg_._944) or (508451_._19_._peg_._272 or 508451_._19_._peg_._351 or 508451_._19_._peg_._417 or 508451_._19_._peg_._939 or 508451_._19_._peg_._940 or 508451_._19_._peg_._990).
- H2O [cytosol] + ATP [cytosol] + Gly-Leu [extracellular] -> ADP [cytosol] + Phosphate [cytosol] + H+ [cytosol] + Gly-Leu [cytosol]. Gly-Leu ABC transporters (EC 3.A.1.5.-), encoded by (508451_._19_._peg_._347 or 508451_._19_._peg_._943) or (508451_._19_._peg_._349 or 508451_._19_._peg_._941) or (508451_._19_._peg_._348 or 508451_._19_._peg_._944) or (508451_._19_._peg_._272 or 508451_._19_._peg_._351 or 508451_._19_._peg_._417 or 508451_._19_._peg_._939 or 508451_._19_._peg_._940 or 508451_._19_._peg_._990).
- O2 [extracellular] <-> O2 [cytosol]. O2 transport via diffusion, no gene assigned.
- H2O [cytosol] + ATP [cytosol] + gly-glu-L [extracellular] -> ADP [cytosol] + Phosphate [cytosol] + H+ [cytosol] + gly-glu-L [cytosol]. Dipeptide transport via ABC system (gly-glu), encoded by (508451_._19_._peg_._347 or 508451_._19_._peg_._943) or (508451_._19_._peg_._349 or 508451_._19_._peg_._941) or (508451_._19_._peg_._348 or 508451_._19_._peg_._944) or (508451_._19_._peg_._272 or 508451_._19_._peg_._351 or 508451_._19_._peg_._417 or 508451_._19_._peg_._939 or 508451_._19_._peg_._940 or 508451_._19_._peg_._990).
- H2O [cytosol] + ATP [cytosol] + Ala-Gln [extracellular] -> ADP [cytosol] + Phosphate [cytosol] + H+ [cytosol] + Ala-Gln [cytosol]. oligopeptide-transporting ATPase (EC 3.6.3.23, 3.A.1.5.-), encoded by (508451_._19_._peg_._347 or 508451_._19_._peg_._943) or (508451_._19_._peg_._349 or 508451_._19_._peg_._941) or (508451_._19_._peg_._348 or 508451_._19_._peg_._944) or (508451_._19_._peg_._272 or 508451_._19_._peg_._351 or 508451_._19_._peg_._417 or 508451_._19_._peg_._939 or 508451_._19_._peg_._940 or 508451_._19_._peg_._990).
- H+ [extracellular] + Uracil [extracellular] <-> H+ [cytosol] + Uracil [cytosol]. Uracil permease (EC 2.A.40.-.-), encoded by 508451_._19_._peg_._1413.
- H2O [cytosol] + ATP [cytosol] + met-L-ala-L [extracellular] -> ADP [cytosol] + Phosphate [cytosol] + H+ [cytosol] + met-L-ala-L [cytosol]. Dipeptide transport via ABC system (met-ala) (EC 3.A.1.5.-), encoded by (508451_._19_._peg_._347 or 508451_._19_._peg_._943) or (508451_._19_._peg_._349 or 508451_._19_._peg_._941) or (508451_._19_._peg_._348 or 508451_._19_._peg_._944) or (508451_._19_._peg_._272 or 508451_._19_._peg_._351 or 508451_._19_._peg_._417 or 508451_._19_._peg_._939 or 508451_._19_._peg_._940 or 508451_._19_._peg_._990).
- H2O [cytosol] + ATP [cytosol] + gly-asn-L [extracellular] -> ADP [cytosol] + Phosphate [cytosol] + H+ [cytosol] + gly-asn-L [cytosol]. Dipeptide transport via ABC system (gly-asn) (EC 3.A.1.5.-), encoded by (508451_._19_._peg_._347 or 508451_._19_._peg_._943) or (508451_._19_._peg_._349 or 508451_._19_._peg_._941) or (508451_._19_._peg_._348 or 508451_._19_._peg_._944) or (508451_._19_._peg_._272 or 508451_._19_._peg_._351 or 508451_._19_._peg_._417 or 508451_._19_._peg_._939 or 508451_._19_._peg_._940 or 508451_._19_._peg_._990).
- K+ [extracellular] <-> K+ [cytosol]. Potassium uptake (EC 1.A.1.-.-), encoded by 508451_._19_._peg_._69.
- H2O [cytosol] + ATP [cytosol] + Ala-His [extracellular] -> ADP [cytosol] + Phosphate [cytosol] + H+ [cytosol] + Ala-His [cytosol]. oligopeptide-transporting ATPase (EC 3.6.3.23, 3.A.1.5.-), encoded by (508451_._19_._peg_._347 or 508451_._19_._peg_._943) or (508451_._19_._peg_._349 or 508451_._19_._peg_._941) or (508451_._19_._peg_._348 or 508451_._19_._peg_._944) or (508451_._19_._peg_._272 or 508451_._19_._peg_._351 or 508451_._19_._peg_._417 or 508451_._19_._peg_._939 or 508451_._19_._peg_._940 or 508451_._19_._peg_._990).
- H2O [cytosol] + ATP [cytosol] + Thiamin [extracellular] -> ADP [cytosol] + Phosphate [cytosol] + H+ [cytosol] + Thiamin [cytosol]. thiamine transport via ABC system (EC 7.6.2.p), encoded by 508451_._19_._peg_._599 and 508451_._19_._peg_._600.
- CO2 [extracellular] <-> CO2 [cytosol]. CO2 transporter via diffusion, no gene assigned.
- H2O [cytosol] + ATP [cytosol] + Heme [extracellular] -> ADP [cytosol] + Phosphate [cytosol] + Heme [cytosol] + H+ [cytosol]. Heme transport via ABC system, no gene assigned.
- H+ [extracellular] + L-Valine [extracellular] -> H+ [cytosol] + L-Valine [cytosol]. L-valine transport in via proton symport, no gene assigned.
- H+ [extracellular] + Folate [extracellular] -> H+ [cytosol] + Folate [cytosol]. folate transport via proton simport, no gene assigned.
- L-Tryptophan [extracellular] + H+ [extracellular] -> L-Tryptophan [cytosol] + H+ [cytosol]. L-tryptophan transport in via proton symport (EC 2.A.3.1.-), no gene assigned.
- H+ [extracellular] + ocdca [extracellular] -> H+ [cytosol] + ocdca [cytosol]. Octadecanoate transport via proton symport, no gene assigned.
- NAD [cytosol] + 2.8 H+ [extracellular] + 2-Demethylmenaquinol 8 [cytosol] -> NADH [cytosol] + 3.8 H+ [cytosol] + 2-Demethylmenaquinone 8 [cytosol]. NADH dehydrogenase (demethylmenaquinone-8 & 2.8 protons) (EC 1.6.5.3), no gene assigned.
- H+ [extracellular] + Adenosine [extracellular] -> H+ [cytosol] + Adenosine [cytosol]. ADNt2r, no gene assigned.
- Mn2+ [extracellular] + H+ [extracellular] -> Mn2+ [cytosol] + H+ [cytosol]. manganese transport in via proton symport (EC 2.A.55.-.-), no gene assigned.
- L-Arginine [extracellular] + H+ [extracellular] -> L-Arginine [cytosol] + H+ [cytosol]. ARGt2, no gene assigned.
- H2O [cytosol] + ATP [cytosol] + Spermidine [extracellular] -> ADP [cytosol] + Phosphate [cytosol] + H+ [cytosol] + Spermidine [cytosol]. spermidine transport via ABC system (EC 3.6.3.31), no gene assigned.
- H2O [cytosol] + ATP [cytosol] + meso-2,6-Diaminopimelate [extracellular] -> ADP [cytosol] + Phosphate [cytosol] + H+ [cytosol] + meso-2,6-Diaminopimelate [cytosol]. M-diaminopimelic acid ABC transport (EC 7.4.2.-), no gene assigned.
- H+ [extracellular] + Guanosine [extracellular] -> H+ [cytosol] + Guanosine [cytosol]. Guanosine ion-coupled transport, no gene assigned.
- H+ [extracellular] + Putrescine [extracellular] -> H+ [cytosol] + Putrescine [cytosol]. Transport of putrescine, extracellular, no gene assigned.
- Menaquinone 7 [extracellular] -> Menaquinone 7 [cytosol]. Menaquinone transport, no gene assigned.
- NADP [extracellular] -> NADP [cytosol]. NADP transporter, no gene assigned.
- Sulfate [extracellular] + H+ [extracellular] -> Sulfate [cytosol] + H+ [cytosol]. sulfate transport in via proton symport (EC 2.A.53.-.-), no gene assigned.
- Ca2+ [extracellular] + H+ [cytosol] -> Ca2+ [cytosol] + H+ [extracellular]. calcium transport in/out via proton antiporter (EC 2.A.19.-.-), no gene assigned.
- 2 H+ [extracellular] + Dephospho-CoA [extracellular] -> 2 H+ [cytosol] + Dephospho-CoA [cytosol]. Dephospho-CoA transporter, no gene assigned.
- H+ [extracellular] + L-Isoleucine [extracellular] -> H+ [cytosol] + L-Isoleucine [cytosol]. Branched chain amino acid:H+ symporter (Isoleucine), no gene assigned.
- CoA [extracellular] -> CoA [cytosol]. CoA transporter, no gene assigned.
- L-Lysine [extracellular] + H+ [extracellular] -> L-Lysine [cytosol] + H+ [cytosol]. L-lysine reversible transport via proton symport, no gene assigned.
- H2O [cytosol] + ATP [cytosol] + Cu2+ [extracellular] -> ADP [cytosol] + Phosphate [cytosol] + Cu2+ [cytosol] + H+ [cytosol]. Copper transport via ABC system, encoded by 508451_._19_._peg_._494.
- H2O [cytosol] + ATP [cytosol] + Cu2+ [cytosol] -> ADP [cytosol] + Phosphate [cytosol] + Cu2+ [extracellular] + H+ [cytosol]. Copper-transporting ATPase (EC 3.6.3.-, 3.6.3.4, 3.A.3.-.-), encoded by 508451_._19_._peg_._494.
- H2O [cytosol] + ATP [cytosol] + Mg [extracellular] -> ADP [cytosol] + Phosphate [cytosol] + H+ [cytosol] + Mg [cytosol]. Mg2+-importing ATPase (EC 3.6.3.2, 7.2.2.m), no gene assigned.
- Mg [cytosol] <-> Mg [extracellular]. magnesium transport in/out via permease (no H+) (EC 1.A.35.-.-), encoded by 508451_._19_._peg_._530.

Genes: 508451_._19_._peg_._461, 508451_._19_._peg_._874, 508451_._19_._peg_._876, 508451_._19_._peg_._494, 508451_._19_._peg_._1948, 508451_._19_._peg_._635, 508451_._19_._peg_._347, 508451_._19_._peg_._943, 508451_._19_._peg_._349, 508451_._19_._peg_._941, 508451_._19_._peg_._348, 508451_._19_._peg_._944, 508451_._19_._peg_._272, 508451_._19_._peg_._351, 508451_._19_._peg_._417, 508451_._19_._peg_._939, 508451_._19_._peg_._940, 508451_._19_._peg_._990, 508451_._19_._peg_._1657, 508451_._19_._peg_._1755, 508451_._19_._peg_._391, 508451_._19_._peg_._1451, 508451_._19_._peg_._1508, 508451_._19_._peg_._1505, 508451_._19_._peg_._1506, 508451_._19_._peg_._1502, 508451_._19_._peg_._1503, 508451_._19_._peg_._1504, 508451_._19_._peg_._462, 508451_._19_._peg_._1751, 508451_._19_._peg_._1805, 508451_._19_._peg_._1535, 508451_._19_._peg_._1536, 508451_._19_._peg_._154, 508451_._19_._peg_._288, 508451_._19_._peg_._1062, 508451_._19_._peg_._169, 508451_._19_._peg_._2018, 508451_._19_._peg_._426, 508451_._19_._peg_._719, 508451_._19_._peg_._760, 508451_._19_._peg_._1295, 508451_._19_._peg_._1824, 508451_._19_._peg_._1825, 508451_._19_._peg_._1826, 508451_._19_._peg_._440, 508451_._19_._peg_._530, 508451_._19_._peg_._1396, 508451_._19_._peg_._1470, 508451_._19_._peg_._478, 508451_._19_._peg_._481, 508451_._19_._peg_._482, 508451_._19_._peg_._1413, 508451_._19_._peg_._69, 508451_._19_._peg_._599, 508451_._19_._peg_._600, 508451_._19_._peg_._1527, 508451_._19_._peg_._329, 508451_._19_._peg_._330, 508451_._19_._peg_._338, 508451_._19_._peg_._333, 508451_._19_._peg_._331